One subsystem of blankName (saracardoso/Metabolic_Models), a genome-scale metabolic model of Homo sapiens: 33 reactions and 16 genes.

1. MAR01847, EC 3.1.6.2
   H2O + sulfoglycolithocholate → glycolithocholate + H+ + sulfate  (cytosol)
   Genes: STS
   Evidence: PMID 1606923, 10049998 Closed in the default model.

2. MAR01848, EC 6.2.1.7
   AMP + choloyl-CoA + PPi → ATP + cholate + CoA  (endoplasmic reticulum)
   Genes: SLC27A5 or SLC27A2
   Evidence: PMID 10749848, 10884298, 438652 Closed in the default model.

3. MAR01875
   cholate [extracellular] + GSH [cytosol] + HCO3- [cytosol] → cholate [cytosol] + GSH [extracellular] + HCO3- [extracellular]
   Genes: SLC7A9 or SLCO1A2 or SLCO1B3
   Evidence: PMID 11076394, 11076396, 14579113 Closed in the default model.

4. MAR01881
   cholate [extracellular] + HCO3- [cytosol] + S-glutathionyl-2-4-dinitrobenzene [cytosol] ⇌ cholate [cytosol] + HCO3- [extracellular] + S-glutathionyl-2-4-dinitrobenzene [extracellular]
   Genes: SLC7A9 or SLCO1A2 or SLCO1B3
   Evidence: PMID 11076394, 11076396, 14579113

5. MAR01876
   glycocholate [extracellular] + GSH [cytosol] + HCO3- [cytosol] ⇌ glycocholate [cytosol] + GSH [extracellular] + HCO3- [extracellular]
   Genes: SLC7A9 or SLCO1A2 or SLCO1B3
   Evidence: PMID 11076394, 11076396, 14579113

6. MAR01868
   ATP [cytosol] + glycocholate [cytosol] + H2O [cytosol] → ADP [cytosol] + glycocholate [extracellular] + H+ [cytosol] + Pi [cytosol]
   Genes: ABCB11 or ABCC3 or ABCC4 or SLC51A or SLC51B or ABCC11
   Evidence: PMID 12663868, 17404808, 11076396 Closed in the default model.

7. MAR01862
   glycocholate [extracellular] + Na+ [extracellular] → glycocholate [cytosol] + Na+ [cytosol]
   Genes: SLC10A1 or SLC10A2
   Evidence: PMID 15297262 Closed in the default model.

8. MAR01863
   glycocholate [extracellular] + 2 Na+ [extracellular] → glycocholate [cytosol] + 2 Na+ [cytosol]
   Genes: SLC10A1 or SLC10A2
   Evidence: PMID 11076396, 11819755, 17404808, 6384004 Closed in the default model.

9. MAR01883
   glutathionyl-leukotriene C4 [cytosol] + glycocholate [extracellular] + HCO3- [cytosol] → glutathionyl-leukotriene C4 [extracellular] + glycocholate [cytosol] + HCO3- [extracellular]
   Genes: SLC7A9 or SLCO1A2 or SLCO1B3
   Evidence: PMID 11076394, 11076396, 14579113 Closed in the default model.

10. MAR01877
   GSH [cytosol] + HCO3- [cytosol] + taurocholate [extracellular] ⇌ GSH [extracellular] + HCO3- [extracellular] + taurocholate [cytosol]
   Genes: SLC7A9 or SLCO1A2 or SLCO1B3
   Evidence: PMID 11076394, 11076396, 14579113

11. MAR01887
   chenodiol [extracellular] + HCO3- [cytosol] + S-glutathionyl-2-4-dinitrobenzene [cytosol] ⇌ chenodiol [cytosol] + HCO3- [extracellular] + S-glutathionyl-2-4-dinitrobenzene [extracellular]
   Genes: SLC7A9 or SLCO1A2 or SLCO1B3
   Evidence: PMID 11076394, 11076396, 14579113

12. MAR01853
   ATP [cytosol] + chenodiol [cytosol] + H2O [cytosol] → ADP [cytosol] + chenodiol [extracellular] + H+ [cytosol] + Pi [cytosol]
   Genes: ABCC2 or ABCC1
   Evidence: PMID 14716480, 15209530, 15297262 Closed in the default model.

13. MAR01864
   chenodiol [extracellular] + 2 Na+ [extracellular] → chenodiol [cytosol] + 2 Na+ [cytosol]
   Genes: SLC10A1 or SLC10A2
   Evidence: PMID 11076396, 11819755, 17404808, 6384004 Closed in the default model.

14. MAR01886
   chenodiol [extracellular] + glutathionyl-leukotriene C4 [cytosol] + HCO3- [cytosol] → chenodiol [cytosol] + glutathionyl-leukotriene C4 [extracellular] + HCO3- [extracellular]
   Genes: SLC7A9 or SLCO1A2 or SLCO1B3
   Evidence: PMID 11076394, 11076396, 14579113 Closed in the default model.

15. MAR01888
   chenodiol [extracellular] + HCO3- [cytosol] + S-glutathionyl-ethacrynic acid [cytosol] → chenodiol [cytosol] + HCO3- [extracellular] + S-glutathionyl-ethacrynic acid [extracellular]
   Genes: SLC7A9 or SLCO1A2 or SLCO1B3
   Evidence: PMID 11076394, 11076396, 14579113 Closed in the default model.

16. MAR01870
   ATP [cytosol] + H2O [cytosol] + taurocholate [cytosol] → ADP [cytosol] + H+ [cytosol] + Pi [cytosol] + taurocholate [extracellular]
   Genes: ABCB11 or ABCC3 or ABCC4 or SLC51A or SLC51B or ABCC11
   Evidence: PMID 12663868, 17404808, 11076396 Closed in the default model.

17. MAR01865
   2 Na+ [extracellular] + taurocholate [extracellular] → 2 Na+ [cytosol] + taurocholate [cytosol]
   Genes: SLC10A1 or SLC10A2
   Evidence: PMID 11076396, 11819755, 17404808, 6384004 Closed in the default model.

18. MAR01889
   glutathionyl-leukotriene C4 [cytosol] + HCO3- [cytosol] + taurocholate [extracellular] → glutathionyl-leukotriene C4 [extracellular] + HCO3- [extracellular] + taurocholate [cytosol]
   Genes: SLC7A9 or SLCO1A2 or SLCO1B3
   Evidence: PMID 11076394, 11076396, 14579113 Closed in the default model.

19. MAR01890
   HCO3- [cytosol] + S-glutathionyl-2-4-dinitrobenzene [cytosol] + taurocholate [extracellular] → HCO3- [extracellular] + S-glutathionyl-2-4-dinitrobenzene [extracellular] + taurocholate [cytosol]
   Genes: SLC7A9 or SLCO1A2 or SLCO1B3
   Evidence: PMID 11076394, 11076396, 14579113 Closed in the default model.

20. MAR01891
   HCO3- [cytosol] + S-glutathionyl-ethacrynic acid [cytosol] + taurocholate [extracellular] → HCO3- [extracellular] + S-glutathionyl-ethacrynic acid [extracellular] + taurocholate [cytosol]
   Genes: SLC7A9 or SLCO1A2 or SLCO1B3
   Evidence: PMID 11076394, 11076396, 14579113 Closed in the default model.

21. MAR01884
   glycocholate [extracellular] + HCO3- [cytosol] + S-glutathionyl-2-4-dinitrobenzene [cytosol] → glycocholate [cytosol] + HCO3- [extracellular] + S-glutathionyl-2-4-dinitrobenzene [extracellular]
   Genes: SLC7A9 or SLCO1A2 or SLCO1B3
   Evidence: PMID 11076394, 11076396, 14579113 Closed in the default model.

22. MAR01885
   glycocholate [extracellular] + HCO3- [cytosol] + S-glutathionyl-ethacrynic acid [cytosol] → glycocholate [cytosol] + HCO3- [extracellular] + S-glutathionyl-ethacrynic acid [extracellular]
   Genes: SLC7A9 or SLCO1A2 or SLCO1B3
   Evidence: PMID 11076394, 11076396, 14579113 Closed in the default model.

23. MAR01880
   cholate [extracellular] + glutathionyl-leukotriene C4 [cytosol] + HCO3- [cytosol] → cholate [cytosol] + glutathionyl-leukotriene C4 [extracellular] + HCO3- [extracellular]
   Genes: SLC7A9 or SLCO1A2 or SLCO1B3
   Evidence: PMID 11076394, 11076396, 14579113 Closed in the default model.

24. MAR01882
   cholate [extracellular] + HCO3- [cytosol] + S-glutathionyl-ethacrynic acid [cytosol] → cholate [cytosol] + HCO3- [extracellular] + S-glutathionyl-ethacrynic acid [extracellular]
   Genes: SLC7A9 or SLCO1A2 or SLCO1B3
   Evidence: PMID 11076394, 11076396, 14579113 Closed in the default model.

25. MAR01896
   ATP [cytosol] + bilirubin-bisglucuronoside [cytosol] + H2O [cytosol] → ADP [cytosol] + bilirubin-bisglucuronoside [extracellular] + H+ [cytosol] + Pi [cytosol]
   Genes: ABCC2 or ABCC1 or ABCC3
   Evidence: PMID 16983557, 16847695 Closed in the default model.

26. MAR01866
   2 Na+ [extracellular] + taurochenodeoxycholate [extracellular] → 2 Na+ [cytosol] + taurochenodeoxycholate [cytosol]
   Genes: SLC10A1 or SLC10A2
   Evidence: PMID 11076396, 11819755, 17404808, 6384004 Closed in the default model.

27. MAR01872
   ATP [cytosol] + H2O [cytosol] + taurochenodeoxycholate [cytosol] → ADP [cytosol] + H+ [cytosol] + Pi [cytosol] + taurochenodeoxycholate [extracellular]
   Genes: ABCB11 or ABCC1 or ABCC3 or ABCC4 or SLC51A or SLC51B
   Evidence: PMID 12663868, 17404808, 11076396 Closed in the default model.

28. MAR01879
   GSH [cytosol] + HCO3- [cytosol] + taurochenodeoxycholate [extracellular] → GSH [extracellular] + HCO3- [extracellular] + taurochenodeoxycholate [cytosol]
   Genes: SLC7A9 or SLCO1A2 or SLCO1B3
   Evidence: PMID 11076394, 11076396, 14579113 Closed in the default model.

29. MAR01892
   glutathionyl-leukotriene C4 [cytosol] + HCO3- [cytosol] + taurochenodeoxycholate [extracellular] → glutathionyl-leukotriene C4 [extracellular] + HCO3- [extracellular] + taurochenodeoxycholate [cytosol]
   Genes: SLC7A9 or SLCO1A2 or SLCO1B3
   Evidence: PMID 11076394, 11076396, 14579113 Closed in the default model.

30. MAR01893
   HCO3- [cytosol] + S-glutathionyl-2-4-dinitrobenzene [cytosol] + taurochenodeoxycholate [extracellular] → HCO3- [extracellular] + S-glutathionyl-2-4-dinitrobenzene [extracellular] + taurochenodeoxycholate [cytosol]
   Genes: SLC7A9 or SLCO1A2 or SLCO1B3
   Evidence: PMID 11076394, 11076396, 14579113 Closed in the default model.

31. MAR01894
   HCO3- [cytosol] + S-glutathionyl-ethacrynic acid [cytosol] + taurochenodeoxycholate [extracellular] → HCO3- [extracellular] + S-glutathionyl-ethacrynic acid [extracellular] + taurochenodeoxycholate [cytosol]
   Genes: SLC7A9 or SLCO1A2 or SLCO1B3
   Evidence: PMID 11076394, 11076396, 14579113 Closed in the default model.

32. MAR01867
   glycochenodeoxycholate [extracellular] + 2 Na+ [extracellular] → glycochenodeoxycholate [cytosol] + 2 Na+ [cytosol]
   Genes: SLC10A1 or SLC10A2
   Evidence: PMID 11076396, 11819755, 17404808, 6384004 Closed in the default model.

33. MAR01874
   ATP [cytosol] + glycochenodeoxycholate [cytosol] + H2O [cytosol] → ADP [cytosol] + glycochenodeoxycholate [extracellular] + H+ [cytosol] + Pi [cytosol]
   Genes: ABCB11 or ABCC3 or ABCC4 or SLC51A or SLC51B
   Evidence: PMID 12663868, 17404808, 11076396 Closed in the default model.

Genes: STS, SLC27A5, SLC27A2, ABCC2, ABCC1, SLC10A1, SLC10A2, ABCB11, ABCC3, ABCC4, SLC51A, SLC51B, ABCC11, SLC7A9, SLCO1A2, SLCO1B3

Subsystem: Bile acid recycling